# Cardiolipin Biosynthesis CL(22:5(7Z,10Z,13Z,16Z,19Z)/22:5(4Z,7Z,10Z,13Z,16Z)/22:6(4Z,7Z,10Z,13Z,16Z,19Z)/18:0) (SMP0030126, PW031004)

Organism: Homo sapiens
Category: Metabolic

## Description
Cardiolipin (CL) is an important component of the inner mitochondrial membrane where it constitutes about 20% of the total lipid composition. It is essential for the optimal function of numerous enzymes that are involved in mitochondrial energy metabolism. (Wikipedia) Cardiolipin biosynthesis occurs mainly in the mitochondria, but there also exists an alternative synthesis route for CDP-diacylglycerol that takes place in the endoplasmic reticulum. This second route may supplement this pathway. All membrane-localized enzymes are coloured dark green in the image. First, dihydroxyacetone phosphate (or glycerone phosphate) from glycolysis is used by the cytosolic enzyme glycerol-3-phosphate dehydrogenase [NAD(+)] to synthesize sn-glycerol 3-phosphate. Second, the mitochondrial outer membrane enzyme glycerol-3-phosphate acyltransferase esterifies an acyl-group to the sn-1 position of sn-glycerol 3-phosphate to form 1-acyl-sn-glycerol 3-phosphate (lysophosphatidic acid or LPA). Third, the enzyme 1-acyl-sn-glycerol-3-phosphate acyltransferase converts LPA into phosphatidic acid (PA or 1,2-diacyl-sn-glycerol 3-phosphate) by esterifying an acyl-group to the sn-2 position of the glycerol backbone. PA is then transferred to the inner mitochondrial membrane to continue cardiolipin synthesis. Fourth, magnesium-dependent phosphatidate cytidylyltransferase catalyzes the conversion of PA into CDP-diacylglycerol. Fifth, CDP-diacylglycerol--glycerol-3-phosphate 3-phosphatidyltransferase synthesizes phosphatidylglycerophosphate (PGP). Sixth, phosphatidylglycerophosphatase and protein-tyrosine phosphatase dephosphorylates PGP to form phosphatidylglycerol (PG). Last, cardiolipin synthase catalyzes the synthesis of cardiolipin by transferring a phosphatidyl group from a second CDP-diacylglycerol to PG. It requires a divalent metal cation cofactor.

## Steps
1. NADH + Dihydroxyacetone phosphate + Hydrogen Ion => NAD + Glycerol 3-phosphate; catalyst: Glycerol-3-phosphate dehydrogenase [NAD(+)], cytoplasmic (GPD1)
2. Clupanodonoyl-CoA + Glycerol 3-phosphate => Coenzyme A + LPA(22:5(7Z,10Z,13Z,16Z,19Z)/0:0); catalyst: Glycerol-3-phosphate acyltransferase 1, mitochondrial (GPAM)
3. Osbondoyl-CoA + LPA(22:5(7Z,10Z,13Z,16Z,19Z)/0:0) => Coenzyme A + PA(22:5(7Z,10Z,13Z,16Z,19Z)/22:5(4Z,7Z,10Z,13Z,16Z)); catalyst: 1-acyl-sn-glycerol-3-phosphate acyltransferase epsilon (AGPAT5)
4. Cytidine triphosphate + PA(22:5(7Z,10Z,13Z,16Z,19Z)/22:5(4Z,7Z,10Z,13Z,16Z)) => CDP-DG(22:5(7Z,10Z,13Z,16Z,19Z)/22:5(4Z,7Z,10Z,13Z,16Z)) + Pyrophosphate; catalyst: Phosphatidate cytidylyltransferase 2 (CDS2); EC 2.7.7.41
5. CDP-DG(22:5(7Z,10Z,13Z,16Z,19Z)/22:5(4Z,7Z,10Z,13Z,16Z)) + Glycerol 3-phosphate => Cytidine monophosphate + PGP(22:5(7Z,10Z,13Z,16Z,19Z)/22:5(4Z,7Z,10Z,13Z,16Z)); catalyst: CDP-diacylglycerol--glycerol-3-phosphate 3-phosphatidyltransferase, mitochondrial (PGS1); EC 2.7.8.5
6. Water + PGP(22:5(7Z,10Z,13Z,16Z,19Z)/22:5(4Z,7Z,10Z,13Z,16Z)) => PG(22:5(7Z,10Z,13Z,16Z,19Z)/22:5(4Z,7Z,10Z,13Z,16Z)) + Phosphate; catalyst: Phosphatidylglycerophosphatase and protein-tyrosine phosphatase 1 (PTPMT1)
7. PG(22:5(7Z,10Z,13Z,16Z,19Z)/22:5(4Z,7Z,10Z,13Z,16Z)) + CDP-DG(22:6(4Z,7Z,10Z,13Z,16Z,19Z)/18:0) => Cytidine monophosphate + CL(22:5(7Z,10Z,13Z,16Z,19Z)/22:5(4Z,7Z,10Z,13Z,16Z)/22:6(4Z,7Z,10Z,13Z,16Z,19Z)/18:0); catalyst: Cardiolipin synthase (CRLS1)

## Linked pathways
Glycolysis via Dihydroxyacetone phosphate

## Proteins
Phosphatidate cytidylyltransferase 2 (CDS2, O95674); Cardiolipin synthase (CRLS1, Q9UJA2); CDP-diacylglycerol--glycerol-3-phosphate 3-phosphatidyltransferase, mitochondrial (PGS1, Q32NB8); Glycerol-3-phosphate acyltransferase 1, mitochondrial (GPAM, Q9HCL2); Glycerol-3-phosphate dehydrogenase [NAD(+)], cytoplasmic (GPD1, P21695); Phosphatidylglycerophosphatase and protein-tyrosine phosphatase 1 (PTPMT1, Q8WUK0); 1-acyl-sn-glycerol-3-phosphate acyltransferase epsilon (AGPAT5, Q9NUQ2)

## Metabolites
CDP-DG(22:5(7Z,10Z,13Z,16Z,19Z)/22:5(4Z,7Z,10Z,13Z,16Z)); CDP-DG(22:6(4Z,7Z,10Z,13Z,16Z,19Z)/18:0); CL(22:5(7Z,10Z,13Z,16Z,19Z)/22:5(4Z,7Z,10Z,13Z,16Z)/22:6(4Z,7Z,10Z,13Z,16Z,19Z)/18:0); Clupanodonoyl-CoA; Coenzyme A; Cytidine monophosphate; Cytidine triphosphate; Dihydroxyacetone phosphate; Glycerol 3-phosphate; Hydrogen Ion; LPA(22:5(7Z,10Z,13Z,16Z,19Z)/0:0); NAD; NADH; Osbondoyl-CoA; PA(22:5(7Z,10Z,13Z,16Z,19Z)/22:5(4Z,7Z,10Z,13Z,16Z)); PG(22:5(7Z,10Z,13Z,16Z,19Z)/22:5(4Z,7Z,10Z,13Z,16Z)); PGP(22:5(7Z,10Z,13Z,16Z,19Z)/22:5(4Z,7Z,10Z,13Z,16Z)); Phosphate; Pyrophosphate; Water

## References
PMID 16678169, PMID 21173190, PMID 22409430, PMID 18238778, PMID 16460752, PMID 24549054, PMID 7772607, PMID 14702039, PMID 17974005